Pathway: Starch and sucrose metabolism - Lacticaseibacillus paracasei Zhang
KEGG pathway lcz00500
Organism: Lacticaseibacillus paracasei Zhang (Prokaryotes > Bacteria > Bacilli > Lacticaseibacillus)
Derived from the reference map by orthology, which does not show that the pathway is active here.
Class: Metabolism > Carbohydrate metabolism

Glycogen biosynthesis, glucose-1P => glycogen/starch (module M00854, complete in this genome):
Step 1: D-Glucose 1-phosphate => UDP-glucose. UTP + D-Glucose 1-phosphate <=> Diphosphate + UDP-glucose (R00289, EC 2.7.7.9). Catalysed by UTP--glucose-1-phosphate uridylyltransferase: LCAZH_1073.
Step 2: UDP-glucose => Amylose. Reaction R00292. No gene is listed for this step.
Step 3: From the substrate of step 1: D-Glucose 1-phosphate => ADP-glucose. ATP + D-Glucose 1-phosphate <=> Diphosphate + ADP-glucose (R00948, EC 2.7.7.27). Catalysed by glucose-1-phosphate adenylyltransferase: LCAZH_1977, LCAZH_1978.
Step 4: ADP-glucose => Amylose. ADP-glucose + Amylose <=> ADP + Amylose (R02421, EC 2.4.1.21). Catalysed by starch synthase: LCAZH_1976.
Step 5: Amylose <=> Starch (R02110, EC 2.4.1.18). Catalysed by 1,4-alpha-glucan branching enzyme: LCAZH_1979.

Glycogen degradation, glycogen => glucose-6P (module M00855, partly present):
Step 1: Starch => D-Glucose 1-phosphate. Starch + Orthophosphate <=> Amylose + D-Glucose 1-phosphate (R02111, EC 2.4.1.1). Catalysed by glycogen phosphorylase: LCAZH_1975.
Step 2: D-Glucose 1-phosphate <=> D-Glucose 6-phosphate (R08639, EC 5.4.2.2). Catalysed by phosphoglucomutase: LCAZH_0892.

Further reactions:
D-Glucose => D-Glucose 6-phosphate. ATP + D-Glucose <=> ADP + D-Glucose 6-phosphate (R00299, EC 2.7.1.2). Catalysed by glucokinase: LCAZH_1649.
beta-D-Glucose 1-phosphate <=> D-Glucose 6-phosphate (R11310, EC 5.4.2.6). Catalysed by beta-phosphoglucomutase: LCAZH_0925.
D-Glucose 6-phosphate <=> D-Fructose 6-phosphate (R00771, EC 5.3.1.9). Catalysed by glucose-6-phosphate isomerase: LCAZH_1110.
alpha,alpha'-Trehalose 6-phosphate => D-Glucose + D-Glucose 6-phosphate. H2O + alpha,alpha'-Trehalose 6-phosphate <=> D-Glucose + D-Glucose 6-phosphate (R00837, EC 3.2.1.122, 3.2.1.93). Catalysed by trehalose-6-phosphate hydrolase: LCAZH_0550; maltose-6'-phosphate glucosidase: LCAZH_2682.
alpha,alpha-Trehalose => alpha,alpha'-Trehalose 6-phosphate. alpha,alpha-Trehalose + Protein N(pi)-phospho-L-histidine <=> alpha,alpha'-Trehalose 6-phosphate + Protein histidine (R02780, EC 2.7.1.201). Catalysed by sugar PTS system EIIA component: LCAZH_2693.
Cellobiose => D-Glucose. Cellobiose + H2O <=> 2 D-Glucose (R00306, EC 3.2.1.21). Catalysed by beta-glucosidase: LCAZH_0636.
Cellobiose => 6-Phospho-beta-D-glucosyl-(1,4)-D-glucose. Protein N(pi)-phospho-L-histidine + Cellobiose <=> Protein histidine + 6-Phospho-beta-D-glucosyl-(1,4)-D-glucose (R11172, EC 2.7.1.205). Catalysed by cellobiose PTS system EIIA component: LCAZH_0334, LCAZH_0479, LCAZH_1056, LCAZH_1771, LCAZH_2035, LCAZH_2637, LCAZH_2831; cellobiose PTS system EIIB component: LCAZH_0333, LCAZH_0481, LCAZH_2216, LCAZH_1772, LCAZH_2638, LCAZH_2830; cellobiose PTS system EIIC component: LCAZH_0295, LCAZH_0332, LCAZH_0480, LCAZH_1769, LCAZH_2040, LCAZH_2828, LCAZH_2643.
6-Phospho-beta-D-glucosyl-(1,4)-D-glucose => D-Glucose 6-phosphate + D-Glucose. 6-Phospho-beta-D-glucosyl-(1,4)-D-glucose + H2O <=> D-Glucose + D-Glucose 6-phosphate (R00839, EC 3.2.1.86). Catalysed by 6-phospho-beta-glucosidase: LCAZH_0478, LCAZH_2639, LCAZH_1768, LCAZH_2151.
Cellodextrin => Cellobiose + D-Glucose. Cellodextrin + (n-2) H2O <=> (n-2) D-Glucose + Cellobiose (R02887, EC 3.2.1.21). Catalysed by beta-glucosidase: LCAZH_0636.
Starch <=> Dextrin + Maltose (R02112, EC 3.2.1.133). Catalysed by cyclomaltodextrinase / maltogenic alpha-amylase / neopullulanase: LCAZH_0923.
Maltose => D-Glucose. Maltose + H2O <=> 2 D-Glucose (R00028, EC 3.2.1.20). Catalysed by alpha-glucosidase: LCAZH_0922.
Maltose => D-Glucose + beta-D-Glucose 1-phosphate. Maltose + Orthophosphate <=> D-Glucose + beta-D-Glucose 1-phosphate (R01555, EC 2.4.1.8). Catalysed by maltose phosphorylase: LCAZH_0924.
Maltose => Maltose 6'-phosphate. Protein N(pi)-phospho-L-histidine + Maltose <=> Protein histidine + Maltose 6'-phosphate (R04111, EC 2.7.1.208). Catalysed by sugar PTS system EIIA component: LCAZH_2693; maltose/glucose PTS system EIICB component: LCAZH_2683.
Maltose 6'-phosphate => D-Glucose + D-Glucose 6-phosphate. H2O + Maltose 6'-phosphate <=> D-Glucose + D-Glucose 6-phosphate (R00838, EC 3.2.1.122). Catalysed by maltose-6'-phosphate glucosidase: LCAZH_2682.
Dextrin => D-Glucose. Dextrin + H2O <=> D-Glucose + Dextrin (R01791, EC 3.2.1.10). Catalysed by oligo-1,6-glucosidase: LCAZH_2653, LCAZH_0440.
Cyclomaltodextrin => Maltodextrin. Cyclomaltodextrin + H2O <=> Maltodextrin (R03122, EC 3.2.1.54). Catalysed by cyclomaltodextrinase / maltogenic alpha-amylase / neopullulanase: LCAZH_0923.
Maltodextrin => Maltose. Maltodextrin + H2O <=> Maltose (R11262, EC 3.2.1.133). Catalysed by cyclomaltodextrinase / maltogenic alpha-amylase / neopullulanase: LCAZH_0923.
Sucrose => D-Glucose + D-Fructose. Sucrose + H2O <=> D-Fructose + D-Glucose (R00801, EC 3.2.1.10, 3.2.1.20, 3.2.1.26). Catalysed by oligo-1,6-glucosidase: LCAZH_2653, LCAZH_0440; alpha-glucosidase: LCAZH_0922; beta-fructofuranosidase: LCAZH_2064.
Sucrose => Sucrose 6-phosphate. Sucrose + Protein N(pi)-phospho-L-histidine <=> Sucrose 6-phosphate + Protein histidine (R00811, EC 2.7.1.211). Catalysed by sucrose PTS system EIIBCA or EIIBC component: LCAZH_2061, LCAZH_0123.
Sucrose 6-phosphate => D-Fructose + D-Glucose 6-phosphate. Sucrose 6-phosphate + H2O <=> D-Fructose + D-Glucose 6-phosphate (R03921, EC 3.2.1.26). Catalysed by beta-fructofuranosidase: LCAZH_2064.
Isomaltose => D-Glucose. Isomaltose + H2O <=> alpha-D-Glucose + D-Glucose (R01718, EC 3.2.1.10). Catalysed by oligo-1,6-glucosidase: LCAZH_2653, LCAZH_0440.
beta-D-Glucoside => D-Glucose. beta-D-Glucoside + H2O <=> D-Glucose + ROH (R03527, EC 3.2.1.21). Catalysed by beta-glucosidase: LCAZH_0636.

Modules complete in this genome:
Glycogen biosynthesis, glucose-1P => glycogen/starch (M00854)
